One subsystem of BC01_08 (blhansen/GEM_method_review), a genome-scale metabolic model of an organism or community that the file does not name: 4 reactions and 7 genes.
The model file names no subsystems; reactions are grouped by the subsystem or pathway that their identifiers have in BiGG, VMH, KEGG or MetaCyc, so a group may be only a fragment of its pathway.

- ATP(4-) + L-glutamate(1-) + ammonium -> ADP(3-) + L-glutamine + H+ + phosphate in the cytoplasm. glutamine synthetase (EC 6.3.1.2), encoded by HGNC:21016 or HGNC:4341.
- L-glutamate(1-) + H+ -> gamma-aminobutyric acid + CO2 in the cytoplasm. Glutamate Decarboxylase (EC 4.1.1.15), encoded by HGNC:4092 or HGNC:4093.
- L-glutamate(1-) + H2O + NADP(3-) <-> 2-oxoglutarate(2-) + H+ + NADPH(4-) + ammonium in the mitochondrion. glutamate dehydrogenase (NADP), mitochondrial (EC 1.4.1.13, 1.4.1.3, 1.4.1.4), encoded by HGNC:4335 or HGNC:4336.
- glutathione disulfide(2-) + H+ + NADPH(4-) -> 2 glutathionate(1-) + NADP(3-) in the mitochondrion. glutathione oxidoreductase (EC 1.8.1.7), encoded by HGNC:4623.

Genes: HGNC:21016, HGNC:4341, HGNC:4092, HGNC:4093, HGNC:4335, HGNC:4336, HGNC:4623

Subsystem: Glutamate metabolism